Folate biosynthesis - Corynebacterium pseudotuberculosis 31
KEGG pathway cop00790
Organism: Corynebacterium pseudotuberculosis 31 (Prokaryotes > Bacteria > Actinomycetota > Corynebacterium)
The steps and any description are KEGG's general ones. This genome's genes are matched to them by orthology.
Class: Metabolism > Metabolism of cofactors and vitamins

## Tetrahydrofolate biosynthesis, GTP => THF (module M00126, partly present)
(1) GTP => Formamidopyrimidine nucleoside triphosphate. GTP + H2O <=> Formamidopyrimidine nucleoside triphosphate (R00428, EC 3.5.4.16). Catalysed by GTP cyclohydrolase IA: folE (CP31_09495).
(2) Formamidopyrimidine nucleoside triphosphate => 2,5-Diaminopyrimidine nucleoside triphosphate. Formamidopyrimidine nucleoside triphosphate + H2O <=> 2,5-Diaminopyrimidine nucleoside triphosphate + Formate (R05046, EC 3.5.4.16). Catalysed by GTP cyclohydrolase IA: folE.
(3) 2,5-Diaminopyrimidine nucleoside triphosphate <=> 2,5-Diamino-6-(5'-triphosphoryl-3',4'-trihydroxy-2'-oxopentyl)-amino-4-oxopyrimidine (R05048, EC 3.5.4.16). Catalysed by GTP cyclohydrolase IA: folE.
(4) 2,5-Diamino-6-(5'-triphosphoryl-3',4'-trihydroxy-2'-oxopentyl)-amino-4-oxopyrimidine => 7,8-Dihydroneopterin 3'-triphosphate. 7,8-Dihydroneopterin 3'-triphosphate + H2O <=> 2,5-Diamino-6-(5'-triphosphoryl-3',4'-trihydroxy-2'-oxopentyl)-amino-4-oxopyrimidine (R04639, EC 3.5.4.16). Catalysed by GTP cyclohydrolase IA: folE.
(5) 7,8-Dihydroneopterin 3'-triphosphate => Dihydroneopterin phosphate. Reaction R04638. No gene is listed for this step.
(6) Dihydroneopterin phosphate => 7,8-Dihydroneopterin. Reaction R04621. No gene is listed for this step.
(7) 7,8-Dihydroneopterin => 6-(Hydroxymethyl)-7,8-dihydropterin. 7,8-Dihydroneopterin <=> Glycolaldehyde + 6-(Hydroxymethyl)-7,8-dihydropterin (R03504, EC 4.1.2.25). Catalysed by 7,8-dihydroneopterin aldolase/epimerase/oxygenase: folB (CP31_09485).
(8) 6-(Hydroxymethyl)-7,8-dihydropterin => 6-Hydroxymethyl-7,8-dihydropterin diphosphate. ATP + 6-(Hydroxymethyl)-7,8-dihydropterin <=> AMP + 6-Hydroxymethyl-7,8-dihydropterin diphosphate (R03503, EC 2.7.6.3). Catalysed by 2-amino-4-hydroxy-6-hydroxymethyldihydropteridine diphosphokinase: folK (CP31_09480).
(9) From the product of step 7: 6-(Hydroxymethyl)-7,8-dihydropterin => Dihydropteroate. 6-(Hydroxymethyl)-7,8-dihydropterin + 4-Aminobenzoate <=> Dihydropteroate + H2O (R03066, EC 2.5.1.15). Catalysed by dihydropteroate synthase: folP (CP31_04295), folP (CP31_09490).
(10) From the product of step 8: 6-Hydroxymethyl-7,8-dihydropterin diphosphate => Dihydropteroate. 6-Hydroxymethyl-7,8-dihydropterin diphosphate + 4-Aminobenzoate <=> Diphosphate + Dihydropteroate (R03067, EC 2.5.1.15). Catalysed by dihydropteroate synthase: folP.
(11) Dihydropteroate => Dihydrofolate. ATP + Dihydropteroate + L-Glutamate <=> ADP + Orthophosphate + Dihydrofolate (R02237, EC 6.3.2.12, 6.3.2.17). Catalysed by dihydrofolate synthase / folylpolyglutamate synthase: CP31_08335.
(12) Dihydrofolate <=> Tetrahydrofolate. Tetrahydrofolate + NAD+ <=> Dihydrofolate + NADH + H+ (R00936, EC 1.5.1.3). Catalysed by dihydrofolate reductase: CP31_03535. Alternatively: Tetrahydrofolate + NADP+ <=> Dihydrofolate + NADPH + H+ (R00939, EC 1.5.1.3). Catalysed by dihydrofolate reductase: CP31_03535.

## Further reactions
* GTP => 2,5-Diamino-6-(5-phospho-D-ribosylamino)pyrimidin-4(3H)-one. GTP + 4 H2O <=> Formate + 2,5-Diamino-6-(5-phospho-D-ribosylamino)pyrimidin-4(3H)-one + 2 Orthophosphate (R00425, EC 3.5.4.25). Catalysed by 3,4-dihydroxy 2-butanone 4-phosphate synthase / GTP cyclohydrolase II: CP31_06000.
* GTP => (8S)-3',8-Cyclo-7,8-dihydroguanosine 5'-triphosphate. GTP + S-Adenosyl-L-methionine + Reduced acceptor <=> (8S)-3',8-Cyclo-7,8-dihydroguanosine 5'-triphosphate + 5'-Deoxyadenosine + L-Methionine + Acceptor (R09394, EC 4.1.99.22). Catalysed by GTP 3',8-cyclase: moaA (CP31_02225).
* (8S)-3',8-Cyclo-7,8-dihydroguanosine 5'-triphosphate => Precursor Z. (8S)-3',8-Cyclo-7,8-dihydroguanosine 5'-triphosphate + H2O <=> Precursor Z + Diphosphate (R11372, EC 4.6.1.17). Catalysed by cyclic pyranopterin monophosphate synthase: moaC (CP31_02215).
* Adenylated molybdopterin => Molybdoenzyme molybdenum cofactor. Adenylated molybdopterin + Molybdate <=> Molybdoenzyme molybdenum cofactor + AMP + H2O (R09735, EC 2.10.1.1). Catalysed by molybdopterin molybdotransferase: CP31_02220, CP31_03720.
* 7,8-Dihydroneopterin => 7,8-Dihydroxanthopterin. 7,8-Dihydroneopterin + Oxygen <=> 7,8-Dihydroxanthopterin + Formate + Glycolaldehyde (R11037, EC 1.13.11.81). Catalysed by 7,8-dihydroneopterin aldolase/epimerase/oxygenase: folB.
* 7,8-Dihydroneopterin <=> 7,8-Dihydromonapterin (R11073, EC 5.1.99.8). Catalysed by 7,8-dihydroneopterin aldolase/epimerase/oxygenase: folB.
* Dihydrofolate <=> Folate. Dihydrofolate + NAD+ <=> Folate + NADH + H+ (R02235, EC 1.5.1.3). Catalysed by dihydrofolate reductase: CP31_03535.
* Folate => Tetrahydrofolate. Tetrahydrofolate + 2 NAD+ <=> Folate + 2 NADH + 2 H+ (R00937, EC 1.5.1.3). Catalysed by dihydrofolate reductase: CP31_03535.
* Tetrahydrofolate <=> THF-L-glutamate. ATP + Tetrahydrofolate + L-Glutamate <=> ADP + Orthophosphate + THF-L-glutamate (R00942, EC 6.3.2.17). Catalysed by dihydrofolate synthase / folylpolyglutamate synthase: CP31_08335.
* Folate => Tetrahydrofolate. Tetrahydrofolate + 2 NADP+ <=> Folate + 2 NADPH + 2 H+ (R00940, EC 1.5.1.3). Catalysed by dihydrofolate reductase: CP31_03535.
* Dihydrofolate <=> Folate. Dihydrofolate + NADP+ <=> Folate + NADPH + H+ (R02236, EC 1.5.1.3). Catalysed by dihydrofolate reductase: CP31_03535.
* 7,8-Dihydrobiopterin => Tetrahydrobiopterin. Tetrahydrobiopterin + NADP+ <=> 7,8-Dihydrobiopterin + NADPH + H+ (R11765, EC 1.5.1.3). Catalysed by dihydrofolate reductase: CP31_03535.
* Chorismate => 4-Amino-4-deoxychorismate. Chorismate + L-Glutamine <=> 4-Amino-4-deoxychorismate + L-Glutamate (R01716, EC 2.6.1.85). Catalysed by para-aminobenzoate synthetase: pabB (CP31_08360).
* 4-Amino-4-deoxychorismate => 4-Aminobenzoate. 4-Amino-4-deoxychorismate <=> 4-Aminobenzoate + Pyruvate (R05553, EC 4.1.3.38). Catalysed by 4-amino-4-deoxychorismate lyase: CP31_09125.
* THF-polyglutamate <=> THF-polyglutamate. ATP + THF-polyglutamate(n) + L-Glutamate <=> ADP + Orthophosphate + THF-polyglutamate(n+1) (R04241, EC 6.3.2.17). Catalysed by dihydrofolate synthase / folylpolyglutamate synthase: CP31_08335.
